Core_model_1_0_0_alpha (Subasree514/Flux_Simulations): genome-scale metabolic model of an organism or community that the file does not name
File alpha_day_DM.mat in the GitHub repository Subasree514/Flux_Simulations.

The model has 868 reactions, 735 metabolites and 0 genes. Metabolites by compartment: plastid 279, cytoplasm 234, mitochondrion 104, peroxisome 45, vacuole 35, extracellular 16, endoplasmic reticulum 6, mitochondrion innermembrane interacting with inter membrane space 4, mitochondrion innermembrane interacting with cristal space 4, thylakoid 4, cell 3, mitochondrial intermembrane space 1.

Subsystems (reactions, genes):
- Reactions with no subsystem: 369, 0
- Fatty Acid Biosynthesis: 42, 0
- [array([], dtype='<U1')]: 40, 0
- TCA cycle II (plants): 23, 0
- tRNA charging: 20, 0
- Exchange and demand reactions: 18, 0
- Phenylpropanoid Derivative Biosynthesis: 15, 0
- Rubisco shunt: 14, 0
- glycolysis IV: 12, 0
- L-histidine biosynthesis: 10, 0
- guanosinenucleotidesless thanigreater thandenovoless than/igreater thanbiosynthesis: 9, 0
- L-lysine biosynthesis VI: 8, 0
- RS demand: 8, 0
- Chorismate Biosynthesis: 7, 0
- adenosinenucleotidesless thanigreater thandenovoless than/igreater thanbiosynthesis: 7, 0
- pentose phosphate pathway (oxidative branch) I: 6, 0
- L-tryptophan Biosynthesis: 6, 0
- folate transformations I: 5, 0
- ascorbate glutathione cycle: 5, 0
- L-leucine biosynthesis: 5, 0
- L-tyrosine degradation I: 5, 0
- ethanol degradation II: 5, 0
- L-valine Biosynthesis: 5, 0
- L-isoleucine biosynthesis IV: 5, 0
- L-arginine biosynthesis III (via N-acetyl-L-citrulline): 5, 0
- Phosphatidylglycerol Biosynthesis: 5, 0
- Sucrose Biosynthesis: 5, 0
- L-proline biosynthesis II (from arginine): 5, 0
- chlorophyll cycle: 5, 0
- aerobic respiration I (cytochrome c): 4, 0
- purine nucleobases degradation II (anaerobic): 4, 0
- L-valine degradation I: 4, 0
- β-alanine biosynthesis II: 4, 0
- sucrose degradation III (sucrose invertase): 4, 0
- inosine-5'-phosphate biosynthesis II: 4, 0
- 5-aminoimidazole ribonucleotide biosynthesis II: 4, 0
- UMP biosynthesis I: 4, 0
- nitrate reduction VI (assimilatory): 4, 0
- L-glutamate degradation XI: 4, 0
- C4 photosynthetic carbon assimilation cycle, NADP-ME type: 4, 0
- NAD(P)/NADPH interconversion: 4, 0
- violaxanthin, antheraxanthin and zeaxanthin interconversion: 4, 0
- Arabidopsis thaliana col Transport Reactions: 4, 0
- photosynthesis light reactions: 3, 0
- Calvin-Benson-Bassham cycle: 3, 0
- assimilatory sulfate reduction II: 3, 0
- L-isoleucine degradation I: 3, 0
- L-leucine degradation I: 3, 0
- L-lysine degradation XI: 3, 0
- phosphatidylethanolamine biosynthesis II: 3, 0
- phosphatidylcholine biosynthesis II: 3, 0
- UDP-α-D-glucuronate biosynthesis (from myo-inositol): 3, 0
- L-cysteine biosynthesis I: 3, 0
- L-alanine biosynthesis II: 3, 0
- urea cycle: 3, 0
- reactive oxygen species degradation: 3, 0
- L-tyrosine biosynthesis I: 3, 0
- starch biosynthesis: 3, 0
- L-serine Biosynthesis: 3, 0
- cyanate degradation: 3, 0
- Starch Degradation: 3, 0
- aerobic respiration III (alternative oxidase pathway): 3, 0
- Glutathione metabolism: 3, 0
- coniferin metabolism: 2, 0
- galactolipid biosynthesis I: 2, 0
- L-ascorbate biosynthesis I (plants, L-galactose pathway): 2, 0
- L-leucine degradation III: 2, 0
- L-methionine biosynthesis II: 2, 0
- homocysteine and cysteine interconversion: 2, 0
- formaldehyde assimilation III (dihydroxyacetone cycle): 2, 0
- tetrahydrofolate biosynthesis I: 2, 0
- trehalose degradation II (cytosolic): 2, 0
- ammonia assimilation cycle II: 2, 0
- glutathione-peroxide redox reactions: 2, 0
- L-proline biosynthesis I (from L-glutamate): 2, 0
- L-homoserine biosynthesis: 2, 0
- glyoxylate cycle: 2, 0
- methylerythritol phosphate pathway II: 2, 0
- myo-inositol biosynthesis: 2, 0
- pyruvate fermentation to acetate II: 2, 0
- UDP-α-D-xylose biosynthesis: 2, 0
- Gluconeogenesis: 1, 0
- Choline Biosynthesis: 1, 0
- GDP-α-D-glucose biosynthesis: 1, 0
- Phosphatidylinositol Biosynthesis: 1, 0
- polyhydroxybutanoate biosynthesis: 1, 0
- fatty acid biosynthesis initiation (type II): 1, 0
- L-methionine degradation I (to L-homocysteine): 1, 0
- glycine biosynthesis III: 1, 0
- purine nucleotides degradation I (plants): 1, 0
- L-asparagine biosynthesis II: 1, 0
- L-asparagine degradation I: 1, 0
- acetyl-CoA biosynthesis from citrate: 1, 0
- L-citrulline degradation: 1, 0
- L-phenylalanine biosynthesis II: 1, 0
- tetrahydrofolate biosynthesis II: 1, 0
- iron reduction and absorption: 1, 0
- L-alanine degradation II (to D-lactate): 1, 0
- L-arginine biosynthesis II (acetyl cycle): 1, 0
- CDP-diacylglycerol biosynthesis II: 1, 0
- mevalonate degradation: 1, 0
- L-cysteine degradation II: 1, 0
- Lysophosphatidylglycerolbiosynthesis: 1, 0
- nitrate reduction II (assimilatory): 1, 0
- superpathway of glyoxylate cycle and fatty acid degradation: 1, 0
- diacylglycerol and triacylglycerol biosynthesis: 1, 0
- Lysophosphatidylcholinebiosynthesis: 1, 0
- L-tyrosine biosynthesis III: 1, 0
- PRPP biosynthesis: 1, 0
- L-proline degradation I: 1, 0
- ethanol degradation IV: 1, 0
- fructan degradation: 1, 0
- choline biosynthesis I: 1, 0
- phosphatidylcholine biosynthesis IV: 1, 0
- L-tyrosine biosynthesis II: 1, 0
- sulfite oxidation IV (sulfite oxidase): 1, 0
- S-adenosyl-L-methionine biosynthesis: 1, 0
- thioredoxin pathway: 1, 0
- hypoglycin biosynthesis: 1, 0
- glycine biosynthesis IV: 1, 0
- L-threonine biosynthesis: 1, 0
- urea degradation II: 1, 0
- sucrosedegradationIII: 1, 0

Biomass reaction AraCoreBiomass: 0.0963597 4-AMINO-BUTYRATE [cytoplasm] + 0.88 CAII [vacuole] + 5.24035 CELLULOSE [cytoplasm] + 0.263721 Citrate [cytoplasm] + 0.00569181 Fumarate [cytoplasm] + 0.348854 L-Glutamine [cytoplasm] + 0.317162 L-Glutamate [cytoplasm] + 0.352527 GLYCEROL-3P [cytoplasm] + 1.8 KI [vacuole] + 0.455158 L-ALPHA-ALANINE [cytoplasm] + 0.0936481 L-ASPARTATE [cytoplasm] + 0.429659 L-Malate [cytoplasm] + 0.58 MGII [vacuole] + 0.771152 Palmitate [cytoplasm] + 0.737378 STARCH [plastid] + 0.140571 Sucrose [cytoplasm] + 0.066457 Succinate [cytoplasm] + 1.13494 XYLAN [cytoplasm] + 0.45611 pALA [cytoplasm] + 0.248709 pARG [cytoplasm] + 0.244231 pASN [cytoplasm] + 0.244231 pASP [cytoplasm] + 0.29439 pGLN [cytoplasm] + 0.29439 pGLU [cytoplasm] + 0.206566 pGLY [cytoplasm] + 0.0787758 pHIS [cytoplasm] + 0.164931 pILE [cytoplasm] + 0.359404 pLEU [cytoplasm] + 0.256442 pLYS [cytoplasm] + 0.108684 pMET [cytoplasm] + 0.237379 pPHE [cytoplasm] + 0.364526 pSER [cytoplasm] + 0.206566 pTHR [cytoplasm] + 0.165404 pTYR [cytoplasm] + 0.312042 pVAL [cytoplasm] =>

Biomass reaction Biomass_tx: 0.88 CAII [vacuole] + 1.8 KI [vacuole] + 0.58 MGII [vacuole] + 0.232604 pALA [cytoplasm] + 0.177173 pARG [cytoplasm] + 0.144716 pASN [cytoplasm] + 0.385554 pASP [cytoplasm] + 0.132549 pGLN [cytoplasm] + 0.226147 pGLU [cytoplasm] + 0.230941 pGLY [cytoplasm] + 0.167373 pHIS [cytoplasm] + 0.145426 pILE [cytoplasm] + 0.00534007 pLEU [cytoplasm] + 0.341537 pLYS [cytoplasm] + 0.142032 pMET [cytoplasm] + 0.198098 pPHE [cytoplasm] + 0.33684 pSER [cytoplasm] + 0.236522 pTHR [cytoplasm] + 0.207132 pTYR [cytoplasm] + 0.158572 pVAL [cytoplasm] =>